# Cardiolipin Biosynthesis CL(a-13:0/i-18:0/i-12:0/i-21:0) (SMP0047313, PW048219)

Organism: Homo sapiens
Category: Disease

## Reactions
1. NADH + Dihydroxyacetone phosphate + Hydrogen Ion => NAD + Glycerol 3-phosphate; enzyme: Glycerol-3-phosphate dehydrogenase [NAD(+)], cytoplasmic (GPD1)
2. Anteisotridecanoyl-CoA + Glycerol 3-phosphate => Coenzyme A + LPA(a-13:0/0:0); enzyme: Glycerol-3-phosphate acyltransferase 1, mitochondrial (GPAM)
3. Isooctadecanoyl-CoA + LPA(a-13:0/0:0) => Coenzyme A + PA(a-13:0/i-18:0); enzyme: 1-acyl-sn-glycerol-3-phosphate acyltransferase epsilon (AGPAT5)
4. Cytidine triphosphate + PA(a-13:0/i-18:0) => CDP-DG(a-13:0/i-18:0) + Pyrophosphate; enzyme: Phosphatidate cytidylyltransferase 2 (CDS2); EC 2.7.7.41
5. CDP-DG(a-13:0/i-18:0) + Glycerol 3-phosphate => Cytidine monophosphate + PGP(a-13:0/i-18:0); enzyme: CDP-diacylglycerol--glycerol-3-phosphate 3-phosphatidyltransferase, mitochondrial (PGS1); EC 2.7.8.5
6. Water + PGP(a-13:0/i-18:0) => PG(a-13:0/i-18:0) + Phosphate; enzyme: Phosphatidylglycerophosphatase and protein-tyrosine phosphatase 1 (PTPMT1)
7. PG(a-13:0/i-18:0) + CDP-DG(i-12:0/i-21:0) => Cytidine monophosphate + CL(a-13:0/i-18:0/i-12:0/i-21:0); enzyme: Cardiolipin synthase (CRLS1)

## Linked pathways
Glycolysis via Dihydroxyacetone phosphate

## Proteins
Phosphatidate cytidylyltransferase 2 (CDS2, O95674); Cardiolipin synthase (CRLS1, Q9UJA2); CDP-diacylglycerol--glycerol-3-phosphate 3-phosphatidyltransferase, mitochondrial (PGS1, Q32NB8); Glycerol-3-phosphate acyltransferase 1, mitochondrial (GPAM, Q9HCL2); Glycerol-3-phosphate dehydrogenase [NAD(+)], cytoplasmic (GPD1, P21695); Phosphatidylglycerophosphatase and protein-tyrosine phosphatase 1 (PTPMT1, Q8WUK0); 1-acyl-sn-glycerol-3-phosphate acyltransferase epsilon (AGPAT5, Q9NUQ2)

## Metabolites
Anteisotridecanoyl-CoA; CDP-DG(a-13:0/i-18:0); CDP-DG(i-12:0/i-21:0); CL(a-13:0/i-18:0/i-12:0/i-21:0); Coenzyme A; Cytidine monophosphate; Cytidine triphosphate; Dihydroxyacetone phosphate; Glycerol 3-phosphate; Hydrogen Ion; Isooctadecanoyl-CoA; LPA(a-13:0/0:0); NAD; NADH; PA(a-13:0/i-18:0); PG(a-13:0/i-18:0); PGP(a-13:0/i-18:0); Phosphate; Pyrophosphate; Water

## Summary
Cardiolipin (CL) is an important component of the inner mitochondrial membrane where it constitutes about 20% of the total lipid composition. It is essential for the optimal function of numerous enzymes that are involved in mitochondrial energy metabolism. (Wikipedia) Cardiolipin biosynthesis occurs mainly in the mitochondria, but there also exists an alternative synthesis route for CDP-diacylglycerol that takes place in the endoplasmic reticulum. This second route may supplement this pathway. All membrane-localized enzymes are coloured dark green in the image. First, dihydroxyacetone phosphate (or glycerone phosphate) from glycolysis is used by the cytosolic enzyme glycerol-3-phosphate dehydrogenase [NAD(+)] to synthesize sn-glycerol 3-phosphate. Second, the mitochondrial outer membrane enzyme glycerol-3-phosphate acyltransferase esterifies an acyl-group to the sn-1 position of sn-glycerol 3-phosphate to form 1-acyl-sn-glycerol 3-phosphate (lysophosphatidic acid or LPA). Third, the enzyme 1-acyl-sn-glycerol-3-phosphate acyltransferase converts LPA into phosphatidic acid (PA or 1,2-diacyl-sn-glycerol 3-phosphate) by esterifying an acyl-group to the sn-2 position of the glycerol backbone. PA is then transferred to the inner mitochondrial membrane to continue cardiolipin synthesis. Fourth, magnesium-dependent phosphatidate cytidylyltransferase catalyzes the conversion of PA into CDP-diacylglycerol. Fifth, CDP-diacylglycerol--glycerol-3-phosphate 3-phosphatidyltransferase synthesizes phosphatidylglycerophosphate (PGP). Sixth, phosphatidylglycerophosphatase and protein-tyrosine phosphatase dephosphorylates PGP to form phosphatidylglycerol (PG). Last, cardiolipin synthase catalyzes the synthesis of cardiolipin by transferring a phosphatidyl group from a second CDP-diacylglycerol to PG. It requires a divalent metal cation cofactor. Newly synthesized cardiolipins undergo remodeling, a process carried out by the enzyme tafazzin. A mutated tafazzin gene disrupts this post-synthetic remodeling and causes Barth syndrome (BTHS), an X-linked human disease (PMID: 16973164). BTHS patients seem to lack acyl specificity and consequently, many potential cardiolipin species can exist (PMID: 16226238).

## References
PMID 16678169, PMID 21173190, PMID 22409430, PMID 18238778, PMID 16460752, PMID 24549054, PMID 7772607, PMID 14702039, PMID 17974005